A KEGG organism pathway
Organism: Streptococcus agalactiae CJB111 (Prokaryotes > Bacteria > Bacilli > Streptococcus)
The steps and any description are KEGG's general ones. This genome's genes are matched to them by orthology.

Reactions
  L-Alanine <=> D-Alanine (R00401, EC 5.1.1.1). Catalysed by alanine racemase: ID870_01320.
  D-Alanine => D-Alanyl-D-alanine. ATP + 2 D-Alanine <=> ADP + Orthophosphate + D-Alanyl-D-alanine (R01150, EC 6.3.2.4). Catalysed by D-alanine-D-alanine ligase: ID870_05445.
  D-Alanine => O-D-Alanyl-poly(ribitol phosphate). ATP + D-Alanine + Poly(ribitol phosphate) <=> AMP + Diphosphate + O-D-Alanyl-poly(ribitol phosphate) (R02718, EC 6.1.1.13). Catalysed by D-alanine--poly(phosphoribitol) ligase subunit 1: dltA (ID870_00720); D-alanine--poly(phosphoribitol) ligase subunit 2: dltC (ID870_00730).
  D-Glutamate => UDP-N-acetylmuramoyl-L-alanyl-D-glutamate. ATP + UDP-N-acetylmuramoyl-L-alanine + D-Glutamate <=> ADP + Orthophosphate + UDP-N-acetylmuramoyl-L-alanyl-D-glutamate (R02783, EC 6.3.2.9). Catalysed by UDP-N-acetylmuramoylalanine--D-glutamate ligase: ID870_06890.
  L-Glutamate <=> D-Glutamate (R00260, EC 5.1.1.3). Catalysed by glutamate racemase: racE (ID870_01715).

This pathway is D-Amino acid metabolism - Streptococcus agalactiae CJB111.
KEGG pathway sagj00470
Class: Metabolism > Metabolism of other amino acids
